One subsystem of AGORA2 Streptococcus mutans KK21, a genome-scale metabolic model of Streptococcus mutans KK21, version 2.01: 4 reactions and 5 genes.

1. Retinol Dehydrogenase (All-Trans), EC 1.1.1.1, 1.1.1.105
   Nicotinamide adenine dinucleotide + All-trans-Retinol <-> proton + Nicotinamide adenine dinucleotide - reduced + All-trans-Retinal  (cytosol)
   Genes: D817_RS09035 or D817_RS01315
   Rhea 21287; KEGG R02124; MetaNetX MNXR103439

2. Retinol Isomerase (11-Cis), EC 5.2.1.7
   All-trans-Retinol <-> 11-cis-retinol  (cytosol)
   Genes: tpiA
   MetaNetX MNXR104002

3. Long-Chain-Alcohol O-Fatty-Acyltransferase, EC 2.3.1.75, 2.3.1.76, 2.3.1.135
   Palmitoyl-CoA (n-C16:0CoA) + 11-cis-retinol <-> 11-Cis-Retinyl-Palmitate + Coenzyme A  (cytosol)
   Genes: D817_RS05015 or WP_002262295.1
   KEGG R08381

4. Acyl-CoA:retinol O-acyltransferase
   Acyl coenzyme A + All-trans-Retinol <-> Retinyl Ester + Coenzyme A + proton  (cytosol)
   Genes: D817_RS05015 or WP_002262295.1

Subsystem: Vitamin A metabolism